One subsystem of 128944.3 (emmamglass/ProbioticsAndWomensHealth), a genome-scale metabolic model of Aerococcus urinaehominis: 50 reactions and 38 genes.
The model file names no subsystems; reactions are grouped by the subsystem or pathway that their identifiers have in BiGG, VMH, KEGG or MetaCyc, so a group may be only a fragment of its pathway.
Identifiers like auh:AWM75_07965 are KEGG genes, often of other species, which seem to stand in for this genome's matching genes.

reaction | equation | compartment | EC | gene rule | PMID
ATP:pseudouridine 5'-phosphotransferase | Pseudouridine + ATP <-> ADP + H+ + Pseudouridine 5'-phosphate | cytosol | 2.7.1.83 | auh:AWM75_07965 or auh:AWM75_04580 or auh:AWM75_07955 | -
5-ribosyluracil 5-phosphate synthetase | Uracil + ribose-5-phosphate <-> H2O + Pseudouridine 5'-phosphate | cytosol | 3.2.-.-, 4.2.1.70 | auh:AWM75_04140 | -
Cytidine-5'-Monophosphate Phosphoribohydrolase | CMP + H2O <-> Cytosine + alpha-D-Ribose 5-phosphate | cytosol | 3.2.2.10 | thig:FE785_09640 | -
Cytosine aminohydrolase | H2O + H+ + Cytosine -> NH3 + Uracil | cytosol | 3.5.4.1 | auh:AWM75_01080 or auh:AWM75_00675 | -
UMP diphosphorylase | Uracil + PRPP -> PPi + H+ + UMP | cytosol | 2.4.2.9 | auh:AWM75_00680 or auh:AWM75_01550 | -
Rxnqt-4150 | UMP + H2O -> Phosphate + Uridine | cytosol | 3.1.3.5 | sure:SporoP32a_04405 or ocn:CUC15_17340 or bih:BIP78_1623 | -
Cytidine Deaminase | Cytidine + H2O + H+ <-> Uridine + NH3 | cytosol | 3.5.4.5 | sagp:V193_04415 | -
ITP:uridine 5'-phosphotransferase | ITP + Uridine <-> H+ + IDP + UMP | cytosol | 2.7.1.48 | auh:AWM75_07220 | -
ITP:cytidine 5'-phosphotransferase | ITP + Cytidine <-> CMP + H+ + IDP | cytosol | 2.7.1.48 | auh:AWM75_07220 | -
Ump Kinase | ATP + H+ + UMP <-> ADP + UDP | cytosol | 2.7.4.14, 2.7.4.22, 2.7.4.4 | auh:AWM75_01965 or auh:AWM75_06815 | -
dUTP:uridine 5'-phosphotransferase | Uridine + dUTP <-> H+ + UMP + dUDP | cytosol | 2.7.1.48 | auh:AWM75_07220 | -
dGTP:uridine 5'-phosphotransferase | dGTP + Uridine <-> H+ + UMP + dGDP | cytosol | 2.7.1.48 | auh:AWM75_07220 | -
GTP:uridine 5'-phosphotransferase | GTP + Uridine <-> GDP + H+ + UMP | cytosol | 2.7.1.48 | auh:AWM75_07220 | -
UTP:uridine 5'-phosphotransferase | UTP + Uridine <-> UDP + H+ + UMP | cytosol | 2.7.1.48 | auh:AWM75_07220 | -
dCTP:uridine 5'-phosphotransferase | Uridine + dCTP <-> H+ + UMP + dCDP | cytosol | 2.7.1.48 | auh:AWM75_07220 | -
dTTP:uridine 5'-phosphotransferase | Uridine + TTP <-> H+ + UMP + dTDP | cytosol | 2.7.1.48 | auh:AWM75_07220 | -
ATP:uridine 5'-phosphotransferase | ATP + Uridine <-> ADP + H+ + UMP | cytosol | 2.7.1.48 | auh:AWM75_07220 | -
dATP:uridine 5'-phosphotransferase | dATP + Uridine <-> H+ + UMP + dADP | cytosol | 2.7.1.48 | auh:AWM75_07220 | -
dATP:cytidine 5'-phosphotransferase | dATP + Cytidine <-> CMP + H+ + dADP | cytosol | 2.7.1.48 | auh:AWM75_07220 | -
Thymidylate Kinase | ATP + H+ + dTMP <-> dTDP + ADP | cytosol | 2.7.4.12, 2.7.4.13, 2.7.4.9 | auh:AWM75_04030 | -
dTTP:cytidine 5'-phosphotransferase | TTP + Cytidine <-> CMP + H+ + dTDP | cytosol | 2.7.1.48 | auh:AWM75_07220 | -
dCDP nucleotidohydrolase | dCDP + H2O -> dCMP + Phosphate + 2 H+ | cytosol | 3.6.1.12, 3.6.1.6 | psem:TO66_12470 | -
5'-Nucleotidase (Dcmp) | H2O + dCMP -> Phosphate + Deoxycytidine | cytosol | 3.1.3.-, 3.1.3.5 | sure:SporoP32a_04405 or ocn:CUC15_17340 or bih:BIP78_1623 | -
Deoxycytidine aminohydrolase | Deoxycytidine + H2O + H+ <-> Deoxyuridine + NH3 | cytosol | 3.5.4.14, 3.5.4.5 | sagp:V193_04415 | -
ATP:deoxyuridine 5'-phosphotransferase | ATP + Deoxyuridine <-> ADP + H+ + dUMP | cytosol | 2.7.1.21 | auh:AWM75_01500 | -
5'-Nucleotidase (Dump) | H2O + dUMP -> Phosphate + Deoxyuridine | cytosol | 3.1.3.5 | sure:SporoP32a_04405 or ocn:CUC15_17340 or bih:BIP78_1623 | -
Dcmp Aminohydrolase | H2O + H+ + dCMP <-> NH3 + dUMP | cytosol | 3.5.4.12 | auh:AWM75_03925 | -
ATP:dUMP phosphotransferase | ATP + H+ + dUMP <-> ADP + dUDP | cytosol | 2.7.4.4, 2.7.4.9 | auh:AWM75_04030 | -
2'-Deoxyuridine 5'-diphosphate:oxidized-thioredoxin | UDP + trdrd <-> dUDP + H2O + trdox | cytosol | 1.17.4.1 | jpo:G7058_09485 or auh:AWM75_03655 or auh:AWM75_03650 | -
dUTP:cytidine 5'-phosphotransferase | dUTP + Cytidine <-> CMP + H+ + dUDP | cytosol | 2.7.1.48 | auh:AWM75_07220 | -
2'-Deoxycytidine diphosphate:oxidized-thioredoxin 2'-oxidoreductase | CDP + trdrd <-> H2O + dCDP + trdox | cytosol | 1.17.4.1 | jpo:G7058_09485 or auh:AWM75_03655 or auh:AWM75_03650 | -
dCTP:cytidine 5'-phosphotransferase | dCTP + Cytidine <-> CMP + H+ + dCDP | cytosol | 2.7.1.48 | auh:AWM75_07220 | -
Cytidylate Kinase | ATP + H+ + dCMP <-> ADP + dCDP | cytosol | 2.7.4.14, 2.7.4.25 | auh:AWM75_06815 | -
Thioredoxin Reductase (Nadph) | NADPH + H+ + trdox <-> NADP + trdrd | cytosol | 1.6.4.5, 1.8.1.9 | auh:AWM75_05245 or mhc:MARHY2895 or tje:TJEJU_3980 or elm:ELI_0642 or tsm:ASU32_13775 | -
5,10-Methylenetetrahydrofolate:dUMP C-methyltransferase | 5-10-Methylenetetrahydrofolate + dUMP -> dTMP + Dihydrofolate | cytosol | 2.1.1.45 | auh:AWM75_01235 | -
5'-nucleotidase (dTMP) | dTMP + H2O -> Thymidine + Phosphate | cytosol | 3.1.3.35, 3.1.3.5 | sure:SporoP32a_04405 or ocn:CUC15_17340 or bih:BIP78_1623 | -
ATP:thymidine 5'-phosphotransferase | Thymidine + ATP <-> dTMP + ADP + H+ | cytosol | 2.7.1.21 | auh:AWM75_01500 | -
dGTP:cytidine 5'-phosphotransferase | dGTP + Cytidine <-> CMP + H+ + dGDP | cytosol | 2.7.1.48 | auh:AWM75_07220 | -
dCTP nucleotidohydrolase | dCTP + H2O -> PPi + 2 H+ + dCMP | cytosol | 3.6.1.12, 3.6.1.65, 3.6.1.9 | psem:TO66_12470 | -
Dutp Pyrophosphatase | dUTP + H2O -> dUMP + PPi + 2 H+ | cytosol | 3.6.1.19, 3.6.1.23 | auh:AWM75_04425 or auh:AWM75_02285 or ntr:B0W44_04475 | -
Cytidine-5'-Monophosphate Phosphohydrolase | H2O + CMP -> Phosphate + Cytidine | cytosol | 3.1.3.5, 3.1.3.91 | sure:SporoP32a_04405 or ocn:CUC15_17340 or bih:BIP78_1623 | -
UTP:cytidine 5'-phosphotransferase | UTP + Cytidine <-> UDP + CMP + H+ | cytosol | 2.7.1.48 | auh:AWM75_07220 | -
ATP:cytidine 5'-phosphotransferase | ATP + Cytidine <-> ADP + CMP + H+ | cytosol | 2.7.1.-, 2.7.1.213, 2.7.1.48 | auh:AWM75_07220 | -
GTP:cytidine 5'-phosphotransferase | GTP + Cytidine <-> GDP + CMP + H+ | cytosol | 2.7.1.-, 2.7.1.48 | auh:AWM75_07220 | -
CARBPSYN-RXN | L-Glutamine + H2O + 2 ATP + H2CO3 -> Carbamoylphosphate + 2 ADP + Phosphate + L-Glutamate + 2 H+ | cytosol | 6.3.5.5 | haxi:HAALTHF_04080n or ctak:4412677_00668 or ere:EUBREC_0732 | -
OPRT | Orotidylic acid + PPi + H+ <-> Orotate + PRPP | cytosol | 2.4.2.10 | auh:AWM75_03295 | -
(S)-Dihydroorotate:Nad+ Oxidoreductase | S-Dihydroorotate + NAD <-> NADH + H+ + Orotate | cytosol | 1.3.1.14, 1.3.3.2 | tpie:A7C91_01905 | -
5-Methylcytosine aminohydrolase | 5-Methylcytosine + H2O + H+ <-> Thymine + NH3 | cytosol | 3.5.4.1 | auh:AWM75_01080 or auh:AWM75_00675 | -
ODCase | H+ + Orotidylic acid -> CO2 + UMP | cytosol | 4.1.1.23 | auh:AWM75_03300 | -
Cytidylate Kinase | ATP + CMP + H+ <-> ADP + CDP | cytosol | 2.7.4.14, 2.7.4.25 | auh:AWM75_06815 | -

Subsystem: Pyrimidine metabolism